A KEGG organism pathway
Organism: Primulina eburnea (Eukaryotes > Plants > Eudicots > African violet family) (part 1 of 2)
Genes are placed on KEGG's reference pathway by orthology. The organism may not use every step.

[Reaction sequence 1]
1) L-Glutamate => L-Glutamyl-tRNA(Glu). tRNA(Glu) + L-Glutamate + ATP <=> L-Glutamyl-tRNA(Glu) + Diphosphate + AMP (R05578, EC 6.1.1.17). Catalysed by glutamyl-tRNA synthetase: 140822772, 140823919, 140842015.
2) L-Glutamyl-tRNA(Glu) => (S)-4-Amino-5-oxopentanoate. L-Glutamyl-tRNA(Glu) + NADPH + H+ <=> (S)-4-Amino-5-oxopentanoate + tRNA(Glu) + NADP+ (R04109, EC 1.2.1.70). Catalysed by glutamyl-tRNA reductase: 140809731, 140827591, 140829017, 140832799.
3) (S)-4-Amino-5-oxopentanoate => 5-Aminolevulinate. 5-Aminolevulinate <=> (S)-4-Amino-5-oxopentanoate (R02272, EC 5.4.3.8). Catalysed by glutamate-1-semialdehyde 2,1-aminomutase: 140816171.
4) 5-Aminolevulinate => Porphobilinogen. 2 5-Aminolevulinate <=> Porphobilinogen + 2 H2O (R00036, EC 4.2.1.24). Catalysed by porphobilinogen synthase: 140808810, 140840216, 140840436, 140840468.
5) Porphobilinogen => Hydroxymethylbilane. 4 Porphobilinogen + H2O <=> Hydroxymethylbilane + 4 Ammonia (R00084, EC 2.5.1.61). Catalysed by hydroxymethylbilane synthase: 140812956, 140814649, 140836864.
6) Hydroxymethylbilane => Uroporphyrinogen III. Hydroxymethylbilane <=> Uroporphyrinogen III + H2O (R03165, EC 4.2.1.75). Catalysed by uroporphyrinogen-III synthase: 140808065, 140817524.
7) Uroporphyrinogen III => Coproporphyrinogen III. Uroporphyrinogen III <=> Coproporphyrinogen III + 4 CO2 (R03197, EC 4.1.1.37). Catalysed by uroporphyrinogen decarboxylase: 140807098, 140838488.
8) Coproporphyrinogen III => Protoporphyrinogen IX. Coproporphyrinogen III + Oxygen <=> Protoporphyrinogen IX + 2 CO2 + 2 H2O (R03220, EC 1.3.3.3). Catalysed by coproporphyrinogen III oxidase: 140833127.
9) Protoporphyrinogen IX => Protoporphyrin. Protoporphyrinogen IX + 3 Oxygen <=> Protoporphyrin + 3 Hydrogen peroxide (R03222, EC 1.3.3.4). Catalysed by protoporphyrinogen/coproporphyrinogen III oxidase: 140807090, 140823464, 140841488.
10) Protoporphyrin => Heme. Protoporphyrin + Fe2+ <=> Heme + 2 H+ (R00310, EC 4.98.1.1). Catalysed by protoporphyrin/coproporphyrin ferrochelatase: 140834376, 140836419, 140838316.

[Reaction sequence 2 (genes listed for only part of it)]
1) Chorismate <=> Isochorismate (R01717, EC 5.4.4.2). Catalysed by menaquinone-specific isochorismate synthase: 140808583, 140819461, 140829970, 140829971, 140833606, 140835038, 140837294; isochorismate synthase / 2-succinyl-5-enolpyruvyl-6-hydroxy-3-cyclohexene-1-carboxylate synthase / 2-succinyl-6-hydroxy-2,4-cyclohexadiene-1-carboxylate synthase / o-succinylbenzoate synthase: 140815870.
2) Isochorismate => 2-Succinyl-5-enolpyruvyl-6-hydroxy-3-cyclohexene-1-carboxylate. Isochorismate + 2-Oxoglutarate <=> 2-Succinyl-5-enolpyruvyl-6-hydroxy-3-cyclohexene-1-carboxylate + CO2 (R08165, EC 2.2.1.9). Catalysed by isochorismate synthase / 2-succinyl-5-enolpyruvyl-6-hydroxy-3-cyclohexene-1-carboxylate synthase / 2-succinyl-6-hydroxy-2,4-cyclohexadiene-1-carboxylate synthase / o-succinylbenzoate synthase: 140815870.
3) 2-Succinyl-5-enolpyruvyl-6-hydroxy-3-cyclohexene-1-carboxylate => (1R,6R)-6-Hydroxy-2-succinylcyclohexa-2,4-diene-1-carboxylate. 2-Succinyl-5-enolpyruvyl-6-hydroxy-3-cyclohexene-1-carboxylate <=> (1R,6R)-6-Hydroxy-2-succinylcyclohexa-2,4-diene-1-carboxylate + Pyruvate (R08166, EC 4.2.99.20). Catalysed by isochorismate synthase / 2-succinyl-5-enolpyruvyl-6-hydroxy-3-cyclohexene-1-carboxylate synthase / 2-succinyl-6-hydroxy-2,4-cyclohexadiene-1-carboxylate synthase / o-succinylbenzoate synthase: 140815870.
4) (1R,6R)-6-Hydroxy-2-succinylcyclohexa-2,4-diene-1-carboxylate => 2-Succinylbenzoate. 2-Succinylbenzoate + H2O <=> (1R,6R)-6-Hydroxy-2-succinylcyclohexa-2,4-diene-1-carboxylate (R04031, EC 4.2.1.113). Catalysed by isochorismate synthase / 2-succinyl-5-enolpyruvyl-6-hydroxy-3-cyclohexene-1-carboxylate synthase / 2-succinyl-6-hydroxy-2,4-cyclohexadiene-1-carboxylate synthase / o-succinylbenzoate synthase: 140815870.
5) 2-Succinylbenzoate => 2-Succinylbenzoyl-CoA. ATP + 2-Succinylbenzoate + CoA <=> AMP + Diphosphate + 2-Succinylbenzoyl-CoA (R04030, EC 6.2.1.26). Catalysed by o-succinylbenzoate---CoA ligase: 140815199, 140816823.
6) 2-Succinylbenzoyl-CoA => 1,4-Dihydroxy-2-naphthoyl-CoA. 2-Succinylbenzoyl-CoA <=> 1,4-Dihydroxy-2-naphthoyl-CoA + H2O (R07263, EC 4.1.3.36). Catalysed by naphthoate synthase: 140807200, 140817369, 140819926, 140820888, 140820889, 140820891.
7) 1,4-Dihydroxy-2-naphthoyl-CoA => 1,4-Dihydroxy-2-naphthoate. 1,4-Dihydroxy-2-naphthoyl-CoA + H2O <=> 1,4-Dihydroxy-2-naphthoate + CoA (R07262, EC 3.1.2.28). Catalysed by 1,4-dihydroxy-2-naphthoyl-CoA hydrolase: 140828000, 140832228, 140839528, 140842829.
8) 1,4-Dihydroxy-2-naphthoate => 2-Carboxy-1,4-naphthoquinone. Reaction R12254. No gene is listed for this step.
9) 2-Carboxy-1,4-naphthoquinone + Phytyl diphosphate => 2-Phytyl-1,4-naphthoquinone. Phytyl diphosphate + 2-Carboxy-1,4-naphthoquinone <=> 2-Phytyl-1,4-naphthoquinone + Diphosphate + CO2 (R12255, EC 2.5.1.130). Catalysed by 2-carboxy-1,4-naphthoquinone phytyltransferase: 140807264, 140812485, 140813051, 140814800, 140815288, 140816427.
10) 2-Phytyl-1,4-naphthoquinone => Demethylphylloquinol. 2-Phytyl-1,4-naphthoquinone + NADPH + H+ <=> Demethylphylloquinol + NADP+ (R11061, EC 1.6.5.12). Catalysed by demethylphylloquinone reductase: 140806000.
11) Demethylphylloquinol => Phylloquinol. Demethylphylloquinol + S-Adenosyl-L-methionine <=> Phylloquinol + S-Adenosyl-L-homocysteine (R04994, EC 2.1.1.329). Catalysed by demethylphylloquinol methyltransferase: 140819466.

[Reaction sequence 3]
1) GTP => 2,5-Diamino-6-(5-phospho-D-ribosylamino)pyrimidin-4(3H)-one. GTP + 4 H2O <=> Formate + 2,5-Diamino-6-(5-phospho-D-ribosylamino)pyrimidin-4(3H)-one + 2 Orthophosphate (R00425, EC 3.5.4.25). Catalysed by 3,4-dihydroxy 2-butanone 4-phosphate synthase / GTP cyclohydrolase II: 140811670, 140814516, 140839371.
2) 2,5-Diamino-6-(5-phospho-D-ribosylamino)pyrimidin-4(3H)-one => 5-Amino-6-(5'-phosphoribosylamino)uracil. 2,5-Diamino-6-(5-phospho-D-ribosylamino)pyrimidin-4(3H)-one + H2O <=> 5-Amino-6-(5'-phosphoribosylamino)uracil + Ammonia (R03459, EC 3.5.4.26). Catalysed by diaminohydroxyphosphoribosylaminopyrimidine deaminase / 5-amino-6-(5-phosphoribosylamino)uracil reductase: 140816458, 140839016.
3) 5-Amino-6-(5'-phosphoribosylamino)uracil => 5-Amino-6-(5'-phospho-D-ribitylamino)uracil. 5-Amino-6-(5'-phospho-D-ribitylamino)uracil + NADP+ <=> 5-Amino-6-(5'-phosphoribosylamino)uracil + NADPH + H+ (R03458, EC 1.1.1.193). Catalysed by diaminohydroxyphosphoribosylaminopyrimidine deaminase / 5-amino-6-(5-phosphoribosylamino)uracil reductase: 140816458, 140839016.
4) 5-Amino-6-(5'-phospho-D-ribitylamino)uracil => 5-Amino-6-(1-D-ribitylamino)uracil. 5-Amino-6-(5'-phospho-D-ribitylamino)uracil + H2O <=> 5-Amino-6-(1-D-ribitylamino)uracil + Orthophosphate (R07280, EC 3.1.3.104). Catalysed by FMN hydrolase / 5-amino-6-(5-phospho-D-ribitylamino)uracil phosphatase: 140816358; 5-amino-6-(5-phospho-D-ribitylamino)uracil phosphatase: 140831215, 140834563.
5) New starting compound: D-Ribulose 5-phosphate => L-3,4-Dihydroxybutan-2-one 4-phosphate. D-Ribulose 5-phosphate <=> L-3,4-Dihydroxybutan-2-one 4-phosphate + Formate (R07281, EC 4.1.99.12). Catalysed by 3,4-dihydroxy 2-butanone 4-phosphate synthase / GTP cyclohydrolase II: 140811670, 140814516, 140839371.
6) 5-Amino-6-(1-D-ribitylamino)uracil + L-3,4-Dihydroxybutan-2-one 4-phosphate => 6,7-Dimethyl-8-(D-ribityl)lumazine. 5-Amino-6-(1-D-ribitylamino)uracil + L-3,4-Dihydroxybutan-2-one 4-phosphate <=> 6,7-Dimethyl-8-(D-ribityl)lumazine + 2 H2O + Orthophosphate (R04457, EC 2.5.1.78). Catalysed by 6,7-dimethyl-8-ribityllumazine synthase: 140829398, 140835093.
7) 6,7-Dimethyl-8-(D-ribityl)lumazine => Riboflavin. 2 6,7-Dimethyl-8-(D-ribityl)lumazine <=> Riboflavin + 5-Amino-6-(1-D-ribitylamino)uracil (R00066, EC 2.5.1.9). Catalysed by riboflavin synthase: 140836992.
8) Riboflavin => FMN. ATP + Riboflavin <=> ADP + FMN (R00549, EC 2.7.1.26). Catalysed by riboflavin kinase / FMN hydrolase: 140810939, 140822857.
9) FMN => FAD. ATP + FMN <=> Diphosphate + FAD (R00161, EC 2.7.7.2). Catalysed by FAD synthetase: 140823358.

[Reaction sequence 4]
1) D-Fructose 6-phosphate => D-Mannose 6-phosphate. D-Mannose 6-phosphate <=> D-Fructose 6-phosphate (R00772, EC 5.3.1.8). Catalysed by mannose-6-phosphate isomerase: 140806061, 140841674.
2) D-Mannose 6-phosphate <=> D-Mannose 1-phosphate (R01818, EC 5.4.2.8). Catalysed by phosphomannomutase: 140805222, 140812002.
3) D-Mannose 1-phosphate => GDP-mannose. GTP + D-Mannose 1-phosphate <=> Diphosphate + GDP-mannose (R00885, EC 2.7.7.13). Catalysed by mannose-1-phosphate guanylyltransferase: 140804336, 140806297, 140809770, 140820105, 140829343, 140837010.
4) GDP-mannose <=> GDP-L-galactose (R00889, EC 5.1.3.18). Catalysed by GDP-D-mannose 3', 5'-epimerase: 140827878.
5) GDP-L-galactose => beta-L-Galactose 1-phosphate. GDP-L-galactose + D-Mannose 1-phosphate <=> beta-L-Galactose 1-phosphate + GDP-mannose (R07678, EC 2.7.7.69). Catalysed by GDP-L-galactose phosphorylase: 140815266, 140821744, 140836927.
6) beta-L-Galactose 1-phosphate => L-Galactose. beta-L-Galactose 1-phosphate + H2O <=> L-Galactose + Orthophosphate (R07674, EC 3.1.3.93). Catalysed by inositol-phosphate phosphatase / L-galactose 1-phosphate phosphatase: 140804709, 140812570, 140822187.
7) L-Galactose => L-Galactono-1,4-lactone. L-Galactose + NAD+ <=> L-Galactono-1,4-lactone + NADH + H+ (R07675, EC 1.1.1.316). Catalysed by L-galactose dehydrogenase: 140841914.
8) L-Galactono-1,4-lactone => Ascorbate. L-Galactono-1,4-lactone + 2 Ferricytochrome c <=> Ascorbate + 2 Ferrocytochrome c + 2 H+ (R00640, EC 1.3.2.3). Catalysed by L-galactono-1,4-lactone dehydrogenase: 140818287, 140827168.

[Reaction sequence 5]
1) Phytyl diphosphate + Homogentisate => 2-Methyl-6-phytylquinol. Phytyl diphosphate + Homogentisate <=> 2-Methyl-6-phytylquinol + Diphosphate + CO2 (R07500, EC 2.5.1.115). Catalysed by homogentisate phytyltransferase / homogentisate geranylgeranyltransferase: 140833445, 140833446, 140839416.
2) 2-Methyl-6-phytylquinol => 2,3-Dimethyl-5-phytylquinol. 2-Methyl-6-phytylquinol + S-Adenosyl-L-methionine <=> 2,3-Dimethyl-5-phytylquinol + S-Adenosyl-L-homocysteine (R07501, EC 2.1.1.295). Catalysed by MPBQ/MSBQ methyltransferase: 140804053, 140830445.
3) 2,3-Dimethyl-5-phytylquinol <=> gamma-Tocopherol (R07502, EC 5.5.1.24). Catalysed by tocopherol cyclase: 140825035, 140825036.
4) gamma-Tocopherol => alpha-Tocopherol. S-Adenosyl-L-methionine + gamma-Tocopherol <=> S-Adenosyl-L-homocysteine + alpha-Tocopherol (R07236, EC 2.1.1.95). Catalysed by tocopherol O-methyltransferase: 140826137.
5) From the product of step 1: 2-Methyl-6-phytylquinol <=> delta-Tocopherol (R07503, EC 5.5.1.24). Catalysed by tocopherol cyclase: 140825035, 140825036.
6) delta-Tocopherol => beta-Tocopherol. delta-Tocopherol + S-Adenosyl-L-methionine <=> beta-Tocopherol + S-Adenosyl-L-homocysteine (R07504, EC 2.1.1.95). Catalysed by tocopherol O-methyltransferase: 140826137.
7) From the substrate of step 1: Geranylgeranyl diphosphate + Homogentisate => 6-Geranylgeranyl-2-methylbenzene-1,4-diol. Geranylgeranyl diphosphate + Homogentisate <=> Diphosphate + 6-Geranylgeranyl-2-methylbenzene-1,4-diol + CO2 (R10708, EC 2.5.1.116). Catalysed by homogentisate phytyltransferase / homogentisate geranylgeranyltransferase: 140833445, 140833446, 140839416.
8) 6-Geranylgeranyl-2-methylbenzene-1,4-diol => 6-Geranylgeranyl-2,3-dimethylbenzene-1,4-diol. S-Adenosyl-L-methionine + 6-Geranylgeranyl-2-methylbenzene-1,4-diol <=> S-Adenosyl-L-homocysteine + 6-Geranylgeranyl-2,3-dimethylbenzene-1,4-diol (R10710, EC 2.1.1.295). Catalysed by MPBQ/MSBQ methyltransferase: 140804053, 140830445.
9) 6-Geranylgeranyl-2,3-dimethylbenzene-1,4-diol => gamma-Tocotrienol. gamma-Tocotrienol <=> 6-Geranylgeranyl-2,3-dimethylbenzene-1,4-diol (R10624, EC 5.5.1.24). Catalysed by tocopherol cyclase: 140825035, 140825036.
10) gamma-Tocotrienol => alpha-Tocotrienol. S-Adenosyl-L-methionine + gamma-Tocotrienol <=> S-Adenosyl-L-homocysteine + alpha-Tocotrienol (R10491, EC 2.1.1.95). Catalysed by tocopherol O-methyltransferase: 140826137.
11) From the product of step 7: 6-Geranylgeranyl-2-methylbenzene-1,4-diol => delta-Tocotrienol. delta-Tocotrienol <=> 6-Geranylgeranyl-2-methylbenzene-1,4-diol (R10623, EC 5.5.1.24). Catalysed by tocopherol cyclase: 140825035, 140825036.
12) delta-Tocotrienol => beta-Tocotrienol. S-Adenosyl-L-methionine + delta-Tocotrienol <=> S-Adenosyl-L-homocysteine + beta-Tocotrienol (R10492, EC 2.1.1.95). Catalysed by tocopherol O-methyltransferase: 140826137.

[Reaction sequence 6 (genes listed for only part of it)]
1) Glycine + NAD+ => ADP-5-ethyl-4-methylthiazole-2-carboxylate. NAD+ + Glycine + [Protein]-L-cysteine <=> ADP-5-ethyl-4-methylthiazole-2-carboxylate + Nicotinamide + [Protein]-dehydroalanine + 3 H2O (R10685, EC 2.4.2.60). Catalysed by cysteine-dependent adenosine diphosphate thiazole synthase: 140814328, 140829044, 140834790.
2) ADP-5-ethyl-4-methylthiazole-2-carboxylate => 2-(2-Carboxy-4-methylthiazol-5-yl)ethyl phosphate. Reaction R10711. No gene is listed for this step.
3) New starting compound: Aminoimidazole ribotide => 4-Amino-2-methyl-5-(phosphooxymethyl)pyrimidine. Aminoimidazole ribotide + S-Adenosyl-L-methionine <=> 4-Amino-2-methyl-5-(phosphooxymethyl)pyrimidine + 5'-Deoxyadenosine + L-Methionine + Formate + CO (R03472, EC 4.1.99.17). Catalysed by phosphomethylpyrimidine synthase: 140830720.
4) 4-Amino-2-methyl-5-(phosphooxymethyl)pyrimidine => 4-Amino-5-hydroxymethyl-2-methylpyrimidine diphosphate. ATP + 4-Amino-2-methyl-5-(phosphooxymethyl)pyrimidine <=> ADP + 4-Amino-5-hydroxymethyl-2-methylpyrimidine diphosphate (R04509, EC 2.7.4.7). Catalysed by hydroxymethylpyrimidine kinase / phosphomethylpyrimidine kinase / thiamine-phosphate diphosphorylase: 140829712.
5) 4-Amino-5-hydroxymethyl-2-methylpyrimidine diphosphate + 2-(2-Carboxy-4-methylthiazol-5-yl)ethyl phosphate => Thiamin monophosphate. 4-Amino-5-hydroxymethyl-2-methylpyrimidine diphosphate + 2-(2-Carboxy-4-methylthiazol-5-yl)ethyl phosphate <=> Thiamin monophosphate + Diphosphate + CO2 (R10712, EC 2.5.1.3). Catalysed by hydroxymethylpyrimidine kinase / phosphomethylpyrimidine kinase / thiamine-phosphate diphosphorylase: 140829712.
6) Thiamin monophosphate => Thiamine. Thiamin monophosphate + H2O <=> Thiamine + Orthophosphate (R02135, EC 3.1.3.100). Catalysed by thiamine phosphate phosphatase / amino-HMP aminohydrolase: 140823529, 140840241.
7) Thiamine => Thiamin diphosphate. ATP + Thiamine <=> AMP + Thiamin diphosphate (R00619, EC 2.7.6.2). Catalysed by thiamine pyrophosphokinase: 140823334.

[Reaction sequence 7]
1) UMP <=> UDP. ATP + UMP <=> ADP + UDP (R00158, EC 2.7.4.14, 2.7.4.22). Catalysed by uridylate kinase: 140821683, 140826391; UMP-CMP kinase: 140825651, 140826682, 140841087, 140842638.
2) UDP <=> UTP. ATP + UDP <=> ADP + UTP (R00156, EC 2.7.4.6). Catalysed by nucleoside-diphosphate kinase: 140807976, 140821729, 140826671, 140829300.
3) UTP => CTP. ATP + UTP + Ammonia <=> ADP + Orthophosphate + CTP (R00571, EC 6.3.4.2). Catalysed by CTP synthase: 140836647, 140838610, 140840100, 140842311. Alternatively: ATP + UTP + L-Glutamine + H2O <=> ADP + Orthophosphate + CTP + L-Glutamate (R00573, EC 6.3.4.2). Catalysed by CTP synthase: 140836647, 140838610, 140840100, 140842311.
4) CTP <=> CDP. ATP + CDP <=> ADP + CTP (R00570, EC 2.7.4.6). Catalysed by nucleoside-diphosphate kinase: 140807976, 140821729, 140826671, 140829300.

[Reaction sequence 8]
1) L-Aspartate => Iminoaspartate. L-Aspartate + Oxygen <=> Iminoaspartate + Hydrogen peroxide (R00481, EC 1.4.3.16). Catalysed by L-aspartate oxidase: 140806317, 140821580, 140830537.
2) Iminoaspartate => Quinolinate. Quinolinate + 2 H2O + Orthophosphate <=> Iminoaspartate + Glycerone phosphate (R04292, EC 2.5.1.72). Catalysed by quinolinate synthase: 140830340, 140835068.
3) Quinolinate => Nicotinate D-ribonucleotide. Nicotinate D-ribonucleotide + Diphosphate + CO2 <=> Quinolinate + 5-Phospho-alpha-D-ribose 1-diphosphate (R03348, EC 2.4.2.19). Catalysed by nicotinate-nucleotide pyrophosphorylase (carboxylating): 140808337, 140834299.
4) Nicotinate D-ribonucleotide => Deamino-NAD+. ATP + Nicotinate D-ribonucleotide <=> Diphosphate + Deamino-NAD+ (R03005, EC 2.7.7.1, 2.7.7.18). Catalysed by nicotinamide mononucleotide adenylyltransferase: 140819265.
5) Deamino-NAD+ => NAD+. ATP + Deamino-NAD+ + L-Glutamine + H2O <=> AMP + Diphosphate + NAD+ + L-Glutamate (R00257, EC 6.3.5.1). Catalysed by NAD+ synthase (glutamine-hydrolysing): 140807206.

[Reaction sequence 9]
1) Pantothenate => D-4'-Phosphopantothenate. ATP + Pantothenate <=> ADP + D-4'-Phosphopantothenate (R03018, EC 2.7.1.33). Catalysed by type II pantothenate kinase: 140802937, 140808686.
2) D-4'-Phosphopantothenate => (R)-4'-Phosphopantothenoyl-L-cysteine. ATP + D-4'-Phosphopantothenate + L-Cysteine <=> AMP + Diphosphate + (R)-4'-Phosphopantothenoyl-L-cysteine (R04230, EC 6.3.2.51). Catalysed by phosphopantothenate---cysteine ligase (ATP): 140832417.
3) (R)-4'-Phosphopantothenoyl-L-cysteine => Pantetheine 4'-phosphate. (R)-4'-Phosphopantothenoyl-L-cysteine <=> Pantetheine 4'-phosphate + CO2 (R03269, EC 4.1.1.36). Catalysed by phosphopantothenoylcysteine decarboxylase: 140803821, 140820425, 140839951.
4) Pantetheine 4'-phosphate => Dephospho-CoA. ATP + Pantetheine 4'-phosphate <=> Diphosphate + Dephospho-CoA (R03035, EC 2.7.7.3). Catalysed by pantetheine-phosphate adenylyltransferase: 140811534, 140824806.
5) Dephospho-CoA => CoA. ATP + Dephospho-CoA <=> ADP + CoA (R00130, EC 2.7.1.24). Catalysed by dephospho-CoA kinase: 140830430, 140833753.

[Reaction sequence 10]
1) Pimeloyl-[acyl-carrier protein] => 8-Amino-7-oxononanoate. Pimeloyl-[acyl-carrier protein] + L-Alanine <=> 8-Amino-7-oxononanoate + Acyl-carrier protein + CO2 (R10124, EC 2.3.1.47). Catalysed by 8-amino-7-oxononanoate synthase: 140825469.
2) New starting compound: Pimeloyl-CoA => 8-Amino-7-oxononanoate. Pimeloyl-CoA + L-Alanine <=> 8-Amino-7-oxononanoate + CoA + CO2 (R03210, EC 2.3.1.47). Catalysed by 8-amino-7-oxononanoate synthase: 140825469.
3) 8-Amino-7-oxononanoate => 7,8-Diaminononanoate. S-Adenosyl-L-methionine + 8-Amino-7-oxononanoate <=> S-Adenosyl-4-methylthio-2-oxobutanoate + 7,8-Diaminononanoate (R03231, EC 2.6.1.62). Catalysed by bifunctional dethiobiotin synthetase / spermidine---8-amino-7-oxononanoate transaminase: 140818341.
4) 7,8-Diaminononanoate => Dethiobiotin. ATP + 7,8-Diaminononanoate + CO2 <=> ADP + Orthophosphate + Dethiobiotin (R03182, EC 6.3.3.3). Catalysed by bifunctional dethiobiotin synthetase / spermidine---8-amino-7-oxononanoate transaminase: 140818341.
5) Dethiobiotin => Biotin. Dethiobiotin + Sulfur donor + 2 S-Adenosyl-L-methionine + 2 e- + 2 H+ <=> Biotin + 2 L-Methionine + 2 5'-Deoxyadenosine (R01078, EC 2.8.1.6). Catalysed by biotin synthase: 140827679.

[Reaction sequence 11]
1) GTP => (8S)-3',8-Cyclo-7,8-dihydroguanosine 5'-triphosphate. GTP + S-Adenosyl-L-methionine + Reduced acceptor <=> (8S)-3',8-Cyclo-7,8-dihydroguanosine 5'-triphosphate + 5'-Deoxyadenosine + L-Methionine + Acceptor (R09394, EC 4.1.99.22). Catalysed by GTP 3',8-cyclase: 140821712, 140826692.
2) (8S)-3',8-Cyclo-7,8-dihydroguanosine 5'-triphosphate => Precursor Z. (8S)-3',8-Cyclo-7,8-dihydroguanosine 5'-triphosphate + H2O <=> Precursor Z + Diphosphate (R11372, EC 4.6.1.17). Catalysed by cyclic pyranopterin monophosphate synthase: 140809351.
3) Precursor Z => Molybdopterin. Precursor Z + 2 Thiocarboxy-[sulfur-carrier protein] <=> Molybdopterin + 2 Sulfur-carrier protein (R09395, EC 2.8.1.12). Catalysed by molybdopterin synthase catalytic subunit: 140842354.
4) Molybdopterin => Adenylated molybdopterin. ATP + Molybdopterin <=> Diphosphate + Adenylated molybdopterin (R09726, EC 2.7.7.75). Catalysed by gephyrin: 140834110.
5) Adenylated molybdopterin => Molybdoenzyme molybdenum cofactor. Adenylated molybdopterin + Molybdate <=> Molybdoenzyme molybdenum cofactor + AMP + H2O (R09735, EC 2.10.1.1). Catalysed by gephyrin: 140834110.

[Reaction sequence 12]
1) IMP => N6-(1,2-Dicarboxyethyl)-AMP. GTP + IMP + L-Aspartate <=> GDP + Orthophosphate + N6-(1,2-Dicarboxyethyl)-AMP (R01135, EC 6.3.4.4). Catalysed by adenylosuccinate synthase: 140839537, 140839549, 140842822.
2) N6-(1,2-Dicarboxyethyl)-AMP => AMP. N6-(1,2-Dicarboxyethyl)-AMP <=> Fumarate + AMP (R01083, EC 4.3.2.2). Catalysed by adenylosuccinate lyase: 140828827.
3) AMP => ADP. ATP + AMP <=> 2 ADP (R00127, EC 2.7.4.3). Catalysed by adenylate kinase: 140803356, 140807795, 140814016, 140820017, 140823611, 140823614, 140825066, 140825388, 140825580, 140832468; adenylate kinase: 140839980.
4) ADP => ATP. ATP + NDP <=> ADP + Nucleoside triphosphate (R00331, EC 2.7.4.6). Catalysed by nucleoside-diphosphate kinase: 140807976, 140821729, 140826671, 140829300.

[Reaction sequence 13]
1) Tetrahydrofolate => 5,10-Methylenetetrahydrofolate. 5,10-Methylenetetrahydrofolate + Glycine + H2O <=> Tetrahydrofolate + L-Serine (R00945, EC 2.1.2.1). Catalysed by glycine hydroxymethyltransferase: 140806094, 140807175, 140811717, 140816663, 140827529, 140829438, 140832795, 140835145, 140841970, 140841982.
2) 5,10-Methylenetetrahydrofolate <=> 5,10-Methenyltetrahydrofolate. 5,10-Methylenetetrahydrofolate + NADP+ <=> 5,10-Methenyltetrahydrofolate + NADPH (R01220, EC 1.5.1.5). Catalysed by methylenetetrahydrofolate dehydrogenase (NADP+) / methenyltetrahydrofolate cyclohydrolase: 140810124, 140810199, 140832235.
3) 5,10-Methenyltetrahydrofolate <=> 10-Formyltetrahydrofolate. 5,10-Methenyltetrahydrofolate + H2O <=> 10-Formyltetrahydrofolate + H+ (R01655, EC 3.5.4.9). Catalysed by methylenetetrahydrofolate dehydrogenase (NADP+) / methenyltetrahydrofolate cyclohydrolase: 140810124, 140810199, 140832235.
4) 10-Formyltetrahydrofolate => Tetrahydrofolate. Tetrahydrofolate + Formate + ATP <=> ADP + Orthophosphate + 10-Formyltetrahydrofolate (R00943, EC 6.3.4.3). Catalysed by formate--tetrahydrofolate ligase: 140840263.

[Reaction sequence 14]
1) Octanoyl-[acp] => [Lipoyl-carrier protein E2]-N6-octanoyl-L-lysine. Octanoyl-[acp] + Lipoyl-carrier protein E2 <=> [Lipoyl-carrier protein E2]-N6-octanoyl-L-lysine + Acyl-carrier protein (R12427, EC 2.3.1.181). Catalysed by lipoyl(octanoyl) transferase: 140835494.
2) [Lipoyl-carrier protein E2]-N6-octanoyl-L-lysine => Enzyme N6-(dihydrolipoyl)lysine. [Lipoyl-carrier protein E2]-N6-octanoyl-L-lysine + [Fe-S] cluster scaffold protein carrying a [4Fe-4S]2+ cluster + 2 S-Adenosyl-L-methionine + 2 Reduced [2Fe-2S] ferredoxin + 8 H+ <=> Enzyme N6-(dihydrolipoyl)lysine + [Fe-S] cluster scaffold protein + 2 Hydrogen sulfide + 4 Fe2+ + 2 L-Methionine + 2 5'-Deoxyadenosine + 2 Oxidized [2Fe-2S] ferredoxin (R12423, EC 2.8.1.8). Catalysed by lipoyl synthase: 140814189, 140816325.
3) From the substrate of step 1: Octanoyl-[acp] => [Glycine cleavage system H]-N6-octanoyl-L-lysine. Octanoyl-[acp] + Glycine cleavage system H <=> [Glycine cleavage system H]-N6-octanoyl-L-lysine + Acyl-carrier protein (R12428, EC 2.3.1.181). Catalysed by lipoyl(octanoyl) transferase: 140835494; lipoyl(octanoyl) transferase 2: 140808385, 140813096, 140839468.

Name of this pathway: Biosynthesis of cofactors - Primulina eburnea
KEGG pathway pebu01240
Class: Pathway map
